# Adenosylcobalamin Salvage from Cobinamide (SMP0464322)

Organism: Campylobacter jejuni subsp. doylei 269.97
Category: Metabolite Pathway / Metabolic
Propagated by homology from SMP0001898

## Description
Cobinamide is incorporated from the extracellular space through a transport system into the cytosol. Once inside the cytosol, cobinamide interacts with ATP through a cobinamide adenosyl transferase resulting in the release of a triphosphate and an adenosylcobinamide. The latter compound is then phosphorylated through an ATP-dependent cobinamide kinase resulting in the release of ADP, a hydrogen ion and adenosyl-cobinamide phosphate. This last compound then interacts with GTP and a hydrogen ion through a cobinamide-P guanylyltransferase resulting in the release of a pyrophosphate and an adenosylcobinamide-GDP. A dimethylbenzimidazole interacts with a nicotinate D-ribonucleotide through a nicotinate-nucleotide dimethylbenzumidazole phosphoribosyltransferase resulting in the release of a nicotinate, a hydrogen ion and an alpha-ribazole 5' phosphate. The adenosylcobinamide-GDP and the alpha-ribazole 5' phosphate interact together through a cobalamin 5' phosphate synthase resulting in the release of a hydrogen ion, a GMP and Adenosylcobalamin 5'-phosphate. The latter compound then interacts with a water molecule through an adenosylcbalamin 5' phosphate phosphatase resulting in the release of a phosphate and a coenzyme B12. Likewise a cobalamin molecule can interact with ATP through a cobalamin adenosyltransferase resulting in the release of a triphosphate and a coenzyme B12